One subsystem of iJL197 (jclachance/iJL208), a genome-scale metabolic model of an organism or community that the file does not name: 64 reactions and 42 genes.

1. Acetate transporter
   Acetate [cytosol] <=> Acetate [extracellular space]

2. Adenine transport
   Adenine [cytosol] <=> Adenine [extracellular space]

3. L-arginine transport in via proton symport
   L-Arginine [extracellular space] + H+ [extracellular space] => L-Arginine [cytosol] + H+ [cytosol]
   Genes: Mfl605 or (Mfl183 and Mfl184)

4. L-ascorbate transport via PEP:Pyr PTS
   L-Ascorbate [extracellular space] + Phosphoenolpyruvate [cytosol] => L-ascorbate-6-phosphate [cytosol] + Pyruvate [cytosol]
   Genes: ulaA [Mfl643] and Mfl565

5. L-asparagine transport in via proton symport
   L-Asparagine [extracellular space] + H+ [extracellular space] => L-Asparagine [cytosol] + H+ [cytosol]
   Genes: Mfl605 or (Mfl183 and Mfl184)

6. Choline transport diffusion
   Choline [cytosol] <=> Choline [extracellular space]

7. CO2 transporter via diffusion
   CO2 [extracellular space] <=> CO2 [cytosol]

8. CoA transporter
   CoA [extracellular space] <=> CoA [cytosol]

9. Dipeptide transport via ABC system (ala-asp)
   L-alanyl-L-aspartate [extracellular space] + ATP [cytosol] + H2O [cytosol] => ADP [cytosol] + L-alanyl-L-aspartate [cytosol] + H+ [cytosol] + Phosphate [cytosol]
   Genes: Mfl094 and Mfl095 and Mfl096 and dppF [Mfl097] and Mfl098

10. Dipeptide transport via ABC system (gly-glu)
   ATP [cytosol] + glycyl-L-glutamic acid [extracellular space] + H2O [cytosol] => ADP [cytosol] + glycyl-L-glutamic acid [cytosol] + H+ [cytosol] + Phosphate [cytosol]
   Genes: Mfl094 and Mfl095 and Mfl096 and dppF [Mfl097] and Mfl098

11. Dipeptide transport via ABC system (gly-met)
   ATP [cytosol] + N-Glycyl-L-methionine [extracellular space] + H2O [cytosol] => ADP [cytosol] + N-Glycyl-L-methionine [cytosol] + H+ [cytosol] + Phosphate [cytosol]
   Genes: Mfl094 and Mfl095 and Mfl096 and dppF [Mfl097] and Mfl098

12. Dipeptide transport via ABC system (met-ala)
   ATP [cytosol] + H2O [cytosol] + met-L-ala-L [extracellular space] => ADP [cytosol] + H+ [cytosol] + met-L-ala-L [cytosol] + Phosphate [cytosol]
   Genes: Mfl094 and Mfl095 and Mfl096 and dppF [Mfl097] and Mfl098

13. Dipeptide transport via ABC system (gly-asp)
   ATP [cytosol] + N-glycyl-L-aspartic acid [extracellular space] + H2O [cytosol] => ADP [cytosol] + N-glycyl-L-aspartic acid [cytosol] + H+ [cytosol] + Phosphate [cytosol]
   Genes: Mfl094 and Mfl095 and Mfl096 and dppF [Mfl097] and Mfl098

14. Dipeptide transport via ABC system (gly-pro-L)
   ATP [cytosol] + L-Proline, 1-glycyl- [extracellular space] + H2O [cytosol] => ADP [cytosol] + L-Proline, 1-glycyl- [cytosol] + H+ [cytosol] + Phosphate [cytosol]
   Genes: Mfl094 and Mfl095 and Mfl096 and dppF [Mfl097] and Mfl098

15. Dipeptide transport via ABC system (cgly)
   ATP [cytosol] + Cys-Gly [extracellular space] + H2O [cytosol] => ADP [cytosol] + Cys-Gly [cytosol] + H+ [cytosol] + Phosphate [cytosol]
   Genes: Mfl094 and Mfl095 and Mfl096 and dppF [Mfl097] and Mfl098

16. Dipeptide transport via ABC system (ala-gln)
   ala-L-gln-L [extracellular space] + ATP [cytosol] + H2O [cytosol] => ADP [cytosol] + ala-L-gln-L [cytosol] + H+ [cytosol] + Phosphate [cytosol]
   Genes: Mfl094 and Mfl095 and Mfl096 and dppF [Mfl097] and Mfl098

17. Dipeptide transport via ABC system (ala-glu)
   ala-L-glu-L [extracellular space] + ATP [cytosol] + H2O [cytosol] => ADP [cytosol] + ala-L-glu-L [cytosol] + H+ [cytosol] + Phosphate [cytosol]
   Genes: Mfl094 and Mfl095 and Mfl096 and dppF [Mfl097] and Mfl098

18. Dipeptide transport via ABC system (ala-gly)
   L-alanylglycine [extracellular space] + ATP [cytosol] + H2O [cytosol] => L-alanylglycine [cytosol] + ADP [cytosol] + H+ [cytosol] + Phosphate [cytosol]
   Genes: Mfl094 and Mfl095 and Mfl096 and dppF [Mfl097] and Mfl098

19. Dipeptide transport via ABC system (ala-his)
   Alanylhistidine [extracellular space] + ATP [cytosol] + H2O [cytosol] => ADP [cytosol] + Alanylhistidine [cytosol] + H+ [cytosol] + Phosphate [cytosol]
   Genes: Mfl094 and Mfl095 and Mfl096 and dppF [Mfl097] and Mfl098

20. Dipeptide transport via ABC system (ala-leu)
   N-L-Alanyl-L-leucine [extracellular space] + ATP [cytosol] + H2O [cytosol] => ADP [cytosol] + N-L-Alanyl-L-leucine [cytosol] + H+ [cytosol] + Phosphate [cytosol]
   Genes: Mfl094 and Mfl095 and Mfl096 and dppF [Mfl097] and Mfl098

21. Dipeptide transport via ABC system (ala-thr)
   N-L-alanyl-L-threonine [extracellular space] + ATP [cytosol] + H2O [cytosol] => ADP [cytosol] + N-L-alanyl-L-threonine [cytosol] + H+ [cytosol] + Phosphate [cytosol]
   Genes: Mfl094 and Mfl095 and Mfl096 and dppF [Mfl097] and Mfl098

22. Dipeptide transport via ABC system (gly-asn)
   ATP [cytosol] + glycyl-L-asparagine [extracellular space] + H2O [cytosol] => ADP [cytosol] + glycyl-L-asparagine [cytosol] + H+ [cytosol] + Phosphate [cytosol]
   Genes: Mfl094 and Mfl095 and Mfl096 and dppF [Mfl097] and Mfl098

23. Dipeptide transport via ABC system (gly-gln)
   ATP [cytosol] + L-Glycylglutamine [extracellular space] + H2O [cytosol] => ADP [cytosol] + L-Glycylglutamine [cytosol] + H+ [cytosol] + Phosphate [cytosol]
   Genes: Mfl094 and Mfl095 and Mfl096 and dppF [Mfl097] and Mfl098

24. folate transport via proton simport
   Folate [extracellular space] + H+ [extracellular space] <=> Folate [cytosol] + H+ [cytosol]
   Genes: Mfl061 and Mfl086

25. Fructose transport via PEP:Pyr PTS (f6p generating)
   D-Fructose [extracellular space] + Phosphoenolpyruvate [cytosol] => D-Fructose 6-phosphate [cytosol] + Pyruvate [cytosol]
   Genes: fruA [Mfl181]

26. D-glucosamine transport via PEP:Pyr PTS
   D-Glucosamine [extracellular space] + Phosphoenolpyruvate [cytosol] => D-Glucosamine 6-phosphate [cytosol] + Pyruvate [cytosol]
   Genes: Mfl519 and Mfl565

27. D-glucose transport via PEP:Pyr PTS
   D-Glucose [extracellular space] + Phosphoenolpyruvate [cytosol] => D-Glucose 6-phosphate [cytosol] + Pyruvate [cytosol]
   Genes: (Mfl187 and Mfl565) or (ptsG_1 [Mfl214] and Mfl565)

28. Na+/glutamate symport
   L-Glutamate [extracellular space] + Sodium [extracellular space] => L-Glutamate [cytosol] + Sodium [cytosol]
   Genes: Mfl652

29. sn-Glycerol 3-phosphate transport via ABC system, EC 3.6.3.20
   ATP [cytosol] + Glycerol 3-phosphate [extracellular space] + H2O [cytosol] => ADP [cytosol] + Glycerol 3-phosphate [cytosol] + H+ [cytosol] + Phosphate [cytosol]
   Genes: ugpE [Mfl026] and Mfl023 and ugpC [Mfl024] and ugpA [Mfl025]

30. Guanine transport via diffusion
   Guanine [cytosol] <=> Guanine [extracellular space]

31. H2O transport via diffusion
   H2O [extracellular space] <=> H2O [cytosol]

32. L-histidine transport in via proton symport
   H+ [extracellular space] + L-Histidine [extracellular space] => H+ [cytosol] + L-Histidine [cytosol]
   Genes: Mfl605 or (Mfl183 and Mfl184)

33. L-isoleucine transport in via proton symport
   H+ [extracellular space] + L-Isoleucine [extracellular space] => H+ [cytosol] + L-Isoleucine [cytosol]
   Genes: Mfl605 or (Mfl183 and Mfl184)

34. Myo-inositol transport
   H+ [extracellular space] + Myo-Inositol [extracellular space] <=> H+ [cytosol] + Myo-Inositol [cytosol]

35. L-lysine transport out via proton antiport
   H+ [extracellular space] + L-Lysine [cytosol] <=> H+ [cytosol] + L-Lysine [extracellular space]

36. Malate exchange, diffusion
   L-Malate [extracellular space] <=> L-Malate [cytosol]
   Genes: Mfl378

37. D-mannose transport via PEP:Pyr PTS
   D-mannose [extracellular space] + Phosphoenolpyruvate [cytosol] => D-Mannose 6-phosphate [cytosol] + Pyruvate [cytosol]
   Genes: ptsG_1 [Mfl214] and Mfl565

38. L-methionine transport via ABC system
   ATP [cytosol] + H2O [cytosol] + L-Methionine [extracellular space] <=> ADP [cytosol] + H+ [cytosol] + L-Methionine [cytosol] + Phosphate [cytosol]

39. Nicotinamide transport via diffusion
   Nicotinamide [cytosol] <=> Nicotinamide [extracellular space]
   Genes: nox [Mfl653] or Mfl413 or Mfl658

40. O2 transport by diffusion
   Oxygen [extracellular space] <=> O2 [cytosol]

41. Octadecanoate (n-C18:0) transport
   Octadecanoate (n-C18:0) [cytosol] <=> Octadecanoate (n-C18:0) [extracellular space]
   Genes: degV [Mfl590] and degV [Mfl591]

42. L-phenylalanine transport in/out via proton symport
   H+ [extracellular space] + L-Phenylalanine [extracellular space] <=> H+ [cytosol] + L-Phenylalanine [cytosol]

43. Phosphonate Transport abc
   ATP [cytosol] + H2O [cytosol] + Phosphonate [extracellular space] => ADP [cytosol] + H+ [cytosol] + Phosphate [cytosol] + Phosphonate [cytosol]
   Genes: P29 [Mfl572] and Mfl571 Closed in the default model.

44. L-proline transport in via proton symport
   H+ [extracellular space] + L-Proline [extracellular space] => H+ [cytosol] + L-Proline [cytosol]
   Genes: Mfl605 or (Mfl183 and Mfl184)

45. putrescine/ornithine antiporter
   Ornithine [cytosol] + Putrescine [extracellular space] <=> Ornithine [extracellular space] + Putrescine [cytosol]
   Genes: Mfl664

46. putrescine transport via ABC system, EC 3.6.3.31
   ATP [cytosol] + H2O [cytosol] + Putrescine [extracellular space] => ADP [cytosol] + H+ [cytosol] + Phosphate [cytosol] + Putrescine [cytosol]
   Genes: Mfl509 and potB [Mfl510] and Mfl511

47. riboflavin transport in via proton symport
   H+ [extracellular space] + Riboflavin [extracellular space] => H+ [cytosol] + Riboflavin [cytosol]
   Genes: Mfl576

48. D-ribose transport via ABC system, EC 3.6.3.17
   ATP [cytosol] + H2O [cytosol] + D-Ribose [extracellular space] => ADP [cytosol] + H+ [cytosol] + Phosphate [cytosol] + D-Ribose [cytosol]
   Genes: (rbsC [Mfl666] and Mfl667) and Mfl669 and Mfl668

49. L-serine transport in via proton symport
   H+ [extracellular space] + L-Serine [extracellular space] => H+ [cytosol] + L-Serine [cytosol]
   Genes: Mfl605 or (Mfl183 and Mfl184)

50. spermidine transport via ABC system, EC 3.6.3.31
   ATP [cytosol] + H2O [cytosol] + Spermidine [extracellular space] => ADP [cytosol] + H+ [cytosol] + Phosphate [cytosol] + Spermidine [cytosol]
   Genes: Mfl509 and potB [Mfl510] and Mfl511

51. sucrose transport via PEP:Pyr PTS
   Phosphoenolpyruvate [cytosol] + Sucrose [extracellular space] => Pyruvate [cytosol] + Sucrose 6-phosphate [cytosol]
   Genes: (Mfl516 and Mfl527) or (Mfl519 and Mfl565)

52. Thiamine transport via ABC system
   ATP [cytosol] + H2O [cytosol] + Thiamin [extracellular space] => ADP [cytosol] + H+ [cytosol] + Phosphate [cytosol] + Thiamin [cytosol]

53. Thymidine transport via diffusion
   Thymidine [cytosol] <=> Thymidine [extracellular space]

54. trehalose transport via PEP:Pyr PTS, EC 2.7.1.69
   Phosphoenolpyruvate [cytosol] + Trehalose [extracellular space] => Pyruvate [cytosol] + alpha,alpha'-Trehalose 6-phosphate [cytosol]
   Genes: Mfl500 and Mfl431 and Mfl426 and Mfl519 and Mfl565

55. L-tryptophan transport in via proton symport
   H+ [extracellular space] + L-Tryptophan [extracellular space] => H+ [cytosol] + L-Tryptophan [cytosol]
   Genes: Mfl605 or (Mfl183 and Mfl184)

56. tyrosine peroxisomal transport via proton symport
   H+ [cytosol] + L-Tyrosine [cytosol] <=> H+ [extracellular space] + L-Tyrosine [extracellular space]
   Genes: Mfl605 or (Mfl183 and Mfl184)

57. uracil transport via facilated diffusion
   Uracil [extracellular space] <=> Uracil [cytosol]
   Genes: nox [Mfl653] or Mfl413 or Mfl658

58. L-valine transport in via proton symport
   H+ [extracellular space] + L-Valine [extracellular space] => H+ [cytosol] + L-Valine [cytosol]
   Genes: Mfl605 or (Mfl183 and Mfl184)

59. xanthine reversible transport
   Xanthine [extracellular space] <=> Xanthine [cytosol]
   Genes: Mfl413 or Mfl658

60. Acetaldehyde transport
   Acetaldehyde [extracellular space] <=> Acetaldehyde [cytosol]

61. Guanosine transport
   Guanosine [extracellular space] <=> Guanosine [cytosol]

62. Lipoate transport
   Lipoate [extracellular space] <=> Lipoate [cytosol]

63. 1-pyrroline-5-carboxylate transport
   1-Pyrroline-5-carboxylate [cytosol] <=> 1-pyrroline-5-carboxylate [extracellular space]

Boundary reactions, cytosol, both ways: L-Lactate.

Genes: Mfl605, Mfl183, Mfl184, ulaA, Mfl565, Mfl094, Mfl095, Mfl096, dppF, Mfl098, Mfl061, Mfl086, fruA, Mfl519, Mfl187, ptsG_1, Mfl652, ugpE, Mfl023, ugpC, ugpA, Mfl378, nox, Mfl413, Mfl658, degV, P29, Mfl571, Mfl664, Mfl509, potB, Mfl511, Mfl576, rbsC, Mfl667, Mfl669, Mfl668, Mfl516, Mfl527, Mfl500, Mfl431, Mfl426

Subsystem: Transport